One subsystem of 573.0 (lanl/friendlyNets), a genome-scale metabolic model of Klebsiella pneumoniae: 17 reactions and 14 genes.
The model file names no subsystems; reactions are grouped by the subsystem or pathway that their identifiers have in BiGG, VMH, KEGG or MetaCyc, so a group may be only a fragment of its pathway.

1. N-acetylmuramate 6-phosphate hydro-lyase (N-acetyl-D-glucosamine 6-phosphate forming), EC 4.2.1.126
   H2O + MurNAc 6-phosphate <-> D-Lactate + H+ + N-Acetyl-D-glucosamine 6-phosphate  (cytosol)
   Genes: WP_002923109.1

2. N-Acetyl-D-glucosamine-6-phosphate amidohydrolase, EC 3.5.1.25
   N-Acetyl-D-glucosamine 6-phosphate + H2O <-> Acetate + D-Glucosamine phosphate  (cytosol)
   Genes: WP_002894747.1

3. D-glucosamine-6-phosphate aminohydrolase (ketol isomerizing), EC 3.5.99.6
   H2O + D-Glucosamine phosphate -> NH3 + D-fructose-6-phosphate  (cytosol)
   Genes: WP_002894749.1

4. D-Glucosamine 1-phosphate 1,6-phosphomutase, EC 5.4.2.10
   D-Glucosamine1-phosphate <-> D-Glucosamine phosphate  (cytosol)
   Genes: WP_002918370.1

5. N-Acetyl-D-glucosamine 6-phosphate 2-epimerase, EC 5.1.3.9
   N-Acetyl-D-glucosamine 6-phosphate <-> N-Acetylmannosamine 6-phosphate  (cytosol)
   Genes: WP_002918463.1

6. UDP-N-acetylmuramate:NADP+ oxidoreductase, EC 1.1.1.158, 1.3.1.98
   NADP + UDP-MurNAc <-> UDP-N-acetylglucosamine enolpyruvate + NADPH + H+  (cytosol)
   Genes: WP_002883510.1

7. chitobiose N-acetylglucosaminohydrolase, EC 3.2.1.52
   Chitobiose + H2O -> 2 N-Acetyl-D-glucosamine  (cytosol)
   Genes: WP_004228961.1

8. ATP:N-acetyl-D-glucosamine 6-phosphotransferase, EC 2.7.1.59
   ATP + N-Acetyl-D-glucosamine -> ADP + H+ + N-Acetyl-D-glucosamine 6-phosphate  (cytosol)
   Genes: WP_004150816.1

9. rxn07473, EC 1.1.1.305
   NAD + UDPglucuronate -> NADH + CO2 + UDP-L-Ara4O  (cytosol)
   Genes: WP_002921032.1

10. rxn07474, EC 2.6.1.87, 2.6.1.92
   UDP-L-Ara4O + L-Glutamate <-> UDP-L-Ara4N + 2-Oxoglutarate  (cytosol)
   Genes: WP_002921037.1

11. rxn07475, EC 2.1.2.13
   10-Formyltetrahydrofolate + UDP-L-Ara4N <-> UDP-L-Ara4FN + H+ + Tetrahydrofolate  (cytosol)
   Genes: WP_002921032.1

12. Acetyl-CoA:D-glucosamine-1-phosphate N-acetyltransferase, EC 2.3.1.157
   D-Glucosamine1-phosphate + Acetyl-CoA -> N-Acetyl-D-glucosamine1-phosphate + CoA + H+  (cytosol)
   Genes: WP_004151550.1 and WP_004151550.1

13. UTP:N-acetyl-alpha-D-glucosamine-1-phosphate uridylyltransferase, EC 2.7.7.23
   UTP + N-Acetyl-D-glucosamine1-phosphate -> PPi + UDP-N-acetylglucosamine  (cytosol)
   Genes: WP_004151550.1 and WP_004151550.1

14. UDP-N-acetyl-D-glucosamine 2-epimerase, EC 3.2.1.183, 5.1.3.14
   H2O + UDP-N-acetylglucosamine -> N-Acetyl-D-mannosamine + UDP  (cytosol)
   Genes: WP_002883297.1

15. UDP-N-acetyl-D-glucosamine 2-epimerase, EC 5.1.3.14
   UDP-N-acetylglucosamine <-> UDP-N-acetyl-D-mannosamine  (cytosol)
   Genes: WP_002883297.1

16. UDP-N-acetyl-D-mannosamine:NAD+ 1-oxidoreductase, EC 1.1.1.-, 1.1.1.336
   UDP-N-acetyl-D-mannosamine + H2O + 2 NAD <-> 2 NADH + 3 H+ + UDP-N-acetyl-D-mannosaminouronate  (cytosol)
   Genes: WP_002883302.1

17. Phosphoenolpyruvate:UDP-N-acetyl-D-glucosamine 1-carboxyvinyl-transferase, EC 2.5.1.7
   UDP-N-acetylglucosamine + Phosphoenolpyruvate -> Phosphate + UDP-N-acetylglucosamine enolpyruvate  (cytosol)
   Genes: WP_002918382.1

Subsystem: Amino sugar and nucleotide sugar metabolism